One subsystem of 1309.331 (emmamglass/Bacterial_Pathogens_GENRE_Database), a genome-scale metabolic model of Streptococcus mutans: 4 reactions and 6 genes.
The model file names no subsystems; reactions are grouped by the subsystem or pathway that their identifiers have in BiGG, VMH, KEGG or MetaCyc, so a group may be only a fragment of its pathway.
Identifiers like sar:SAR0971 are KEGG genes, often of other species, which seem to stand in for this genome's matching genes.

1. 4-Glutathionyl Cyclophosphamide Hydrolase, EC 2.5.1.18
   Aldophosphamide + GSH <-> 4-Glutathionyl cyclophosphamide + H2O  (cytosol)
   Genes: sar:SAR0971 or sjp:SJA_C1-19860

2. 2-phenyl-1,3-propanediol monocarbamate:NAD+ oxidoreductase, EC 1.1.1.1
   2-Phenyl-1,3-propanediol monocarbamate + NAD <-> 3-Carbamoyl-2-phenylpropionaldehyde + NADH + H+  (cytosol)
   Genes: smu:SMU_1867c or gym:GYMC10_3212 or smc:SmuNN2025_0109 or aff:H3L97_04685

3. 4-hydroxy-5-phenyltetrahydro-1,3-oxazin-2-one:NAD+ oxidoreductase, EC 1.1.1.1
   4-Hydroxy-5-phenyltetrahydro-1,3-oxazin-2-one + NAD -> 5-Phenyl-1,3-oxazinane-2,4-dione + NADH + H+  (cytosol)
   Genes: smu:SMU_1867c or gym:GYMC10_3212 or smc:SmuNN2025_0109 or aff:H3L97_04685

4. alcophosphamide:NAD+ oxidoreductase, EC 1.1.1.1
   NADH + H+ + Aldophosphamide <-> Alcophosphamide + NAD  (cytosol)
   Genes: smu:SMU_1867c or gym:GYMC10_3212 or smc:SmuNN2025_0109 or aff:H3L97_04685

Genes: sar:SAR0971, sjp:SJA_C1-19860, smu:SMU_1867c, gym:GYMC10_3212, smc:SmuNN2025_0109, aff:H3L97_04685

Subsystem: Drug metabolism - cytochrome P450